# ABC transporters - Bacillus sp. X1(2014)
KEGG pathway gst02010
Organism: Bacillus sp. X1(2014) (Prokaryotes > Bacteria > Bacilli > Bacillus)
The steps and any description are KEGG's general ones. This genome's genes are matched to them by orthology.
Class: Environmental Information Processing > Membrane transport

The ATP-binding cassette (ABC) transporters form one of the largest known protein families, and are widespread in bacteria, archaea, and eukaryotes. They couple ATP hydrolysis to active transport of a wide variety of substrates such as ions, sugars, lipids, sterols, peptides, proteins, and drugs. The structure of a prokaryotic ABC transporter usually consists of three components; typically two integral membrane proteins each having six transmembrane segments, two peripheral proteins that bind and hydrolyze ATP, and a periplasmic (or lipoprotein) substrate-binding protein. Many of the genes for the three components form operons as in fact observed in many bacterial and archaeal genomes. On the other hand, in a typical eukaryotic ABC transporter, the membrane spanning protein and the ATP-binding protein are fused, forming a multi-domain protein with the membrane-spanning domain (MSD) and the nucleotide-binding domain (NBD).

## Interactions and regulation (reference wiring, genes placed by orthology)
Key: -> activation, -| inhibition, => induced expression, =| repressed expression, --- binding, -+- dissociation, ..> indirect effect, -/- lost interaction, ... state change.
Orthophosphate is linked to the complex of HW35_04295 [pstB] + HW35_04300 [pstA] + HW35_04305 [pstC] + HW35_04310 [pstS] (relation type not given)
L-Glutamine is linked to the complex of HW35_13345 [glnQ] + HW35_13340 [glnP] + HW35_13335 [glnH] (relation type not given)
Alkanesulfonate is linked to the complex of ssuB + ssuC + HW35_01355 [ssuA] (relation type not given)
4-Amino-5-hydroxymethyl-2-methylpyrimidine/N-Formyl-4-amino-5-aminomethyl-2-methylpyrimidine is linked to the complex of HW35_00695 [thiZ] + HW35_00700 [thiX] + HW35_00705 [thiY] (relation type not given)
L-Aspartate/L-Glutamate/L-Glutamine is linked to the complex of HW35_12400 [peb1A] + HW35_12405 [peb1B]/HW35_12410 [peb1B] + HW35_12395 [peb1C] (relation type not given)
Molybdate is linked to the complex of HW35_02490 [modB] + HW35_15525 [modA] (relation type not given)
L-Cystine is linked to the complex of HW35_07235 [tcyC] + HW35_07240 [tcyB] + HW35_07245 [tcyA] (relation type not given)
Bacitracin is linked to HW35_12270 [bceA] (relation type not given)
Maltose/Maltodextrin is linked to HW35_14805 [msmX] (relation type not given)
Betaine/Choline/L-Proline is linked to the complex of HW35_02330 [opuA] + HW35_02335 [opuC] (relation type not given)
Galactose oligosaccharide/Cyclomaltodextrin/Maltodextrin is linked to HW35_14805 [msmX] (relation type not given)
L-Valine/L-Leucine/L-Isoleucine is linked to the complex of HW35_09525 [livF] + livG + HW35_09535 [livM] + HW35_09540 [livH] + HW35_09545 [livK] (relation type not given)
Melibiose/Raffinose/Isomaltotriose is linked to the complex of HW35_14805 [msmX] + HW35_07750 [msmG] + HW35_07755 [msmF] + HW35_07760 [msmE] (relation type not given)
Mannitol/D-Sorbitol is linked to HW35_14805 [msmX] (relation type not given)
D-Methionine is linked to the complex of HW35_07090 [metN] + HW35_07085 [metI] + HW35_07080 [metQ] (relation type not given)
Sucrose/Maltose/alpha,alpha-Trehalose is linked to HW35_14805 [msmX] (relation type not given)
Oligopeptide is linked to the complex of HW35_15325 [oppF] + HW35_15320 [oppD] + HW35_15315 [oppC] + HW35_15310 [oppB] + HW35_15305 [oppA] (relation type not given)
Dipeptide is linked to the complex of HW35_17575 [dppD] + HW35_17570 [dppC] + HW35_17565 [dppB1] + HW35_17580 [dppE] (relation type not given)
Cellobiose is linked to HW35_14805 [msmX] (relation type not given)
alpha-1,5-L-Arabinobiose/alpha-1,5-L-Arabinotriose/alpha-1,5-L-Arabinotetraose is linked to HW35_14805 [msmX] (relation type not given)
Chitobiose is linked to HW35_14805 [msmX] (relation type not given)
D-Glucose/D-Mannose is linked to HW35_14805 [msmX] (relation type not given)
Adenosine/Inosine/Uridine is linked to the complex of HW35_16930 [bmpA] + HW35_16945 [nupC] + HW35_16935 [nupA] + HW35_16940 [nupB] (relation type not given)
Zinc cation is linked to the complex of HW35_04365 [znuC] + HW35_04360 [znuB] + HW35_06365 [znuA] (relation type not given)
Methyl beta-D-galactoside is linked to the complex of HW35_12110 [mglA] + HW35_12115 [mglC] + HW35_12105 [mglB] (relation type not given)
AI-2/D-Ribose/D-Xylose is linked to the complex of HW35_12515 [rbsA]/HW35_04850 [rbsA] + rbsC/HW35_12520 [rbsC] + HW35_12525 [rbsB]/HW35_04840 [rbsB] (relation type not given)
Biotin is linked to HW35_12035 [bioY]/HW35_09740 [bioY] (relation type not given)
Biotin is linked to the complex of HW35_10865 [ecfT]/HW35_01830 [ecfT]/HW35_09700 [ecfT] + cbiO/HW35_01825 [ecfA1] + HW35_12035 [bioY]/HW35_09740 [bioY] + cbiO (relation type not given)

## Genes
HW35_01355: ABC transporter substrate-binding protein [K15553]
ssuC (HW35_01345): alkanesulfonate transporter permease subunit [K15554]
ssuB (HW35_01340): aliphatic sulfonates transport ATP-binding subunit [K15555; EC 7.6.2.14]
HW35_00705: ABC transporter substrate-binding protein [K15598]
HW35_00700: ABC transporter permease [K15599]
HW35_00695: ABC transporter ATP-binding protein [K15600]
HW35_15525: molybdenum ABC transporter substrate-binding protein [K02020]
HW35_02490: molybdenum ABC transporter permease [K02018]
HW35_02335: ABC transporter permease [K05845]
HW35_02330: ABC transporter ATPase [K05847; EC 7.6.2.9]
HW35_14805: sugar ABC transporter ATP-binding protein [K10112; EC 7.5.2.-]
HW35_07760: sugar ABC transporter substrate-binding protein [K10117]
HW35_07755: ABC transporter permease [K10118]
HW35_07750: sugar ABC transporter permease [K10119]
HW35_16930: hypothetical protein [K07335]
HW35_16940: branched-chain amino acid ABC transporter permease [K23535]
HW35_16945: sugar ABC transporter permease [K23536]
HW35_16935: heme ABC transporter ATP-binding protein [K23537]
HW35_12525: sugar ABC transporter substrate-binding protein [K10439]
HW35_04840: D-ribose transporter subunit RbsB [K10439]
HW35_12520: sugar ABC transporter permease [K10440]
rbsC (HW35_04845): ribose ABC transporter permease [K10440]
HW35_12515: D-ribose transporter ATP-binding protein [K10441; EC 7.5.2.7]
HW35_04850: D-ribose transporter ATP-binding protein [K10441; EC 7.5.2.7]
HW35_04855: ribose ABC transporter [K06726; EC 5.4.99.62]
HW35_12105: methyl-galactoside ABC transporter substrate-binding protein [K10540]
HW35_12115: beta-methylgalactoside transporter [K10541]
HW35_12110: sugar ABC transporter ATP-binding protein [K10542; EC 7.5.2.11]
HW35_04310: phosphate-binding protein [K02040]
HW35_04305: phosphate ABC transporter permease [K02037]
HW35_04300: phosphate ABC transporter permease [K02038]
HW35_04295: phosphate ABC transporter ATP-binding protein [K02036; EC 7.3.2.1]
HW35_13335: glutamine ABC transporter substrate-binding protein [K10036]
HW35_13340: amino acid ABC transporter permease [K10037]
HW35_13345: peptide ABC transporter ATP-binding protein [K10038; EC 7.4.2.1]
HW35_12400: amino acid ABC transporter substrate-binding protein [K10039]
HW35_12405: glutamine ABC transporter permease [K10040]
HW35_12410: glutamine ABC transporter permease [K10040]
HW35_12395: amino acid ABC transporter ATPase [K10041; EC 7.4.2.1]
HW35_07245: amino acid ABC transporter substrate-binding protein [K02424]
HW35_07240: cysteine ABC transporter permease [K10009]
HW35_07235: arginine ABC transporter ATP-binding protein [K10010; EC 7.4.2.1]
HW35_09545: ethanolamine utilization protein EutJ [K01999]
HW35_09540: ABC transporter permease [K01997]
HW35_09535: ABC transporter [K01998]
livG (HW35_09530): leucine/isoleucine/valine transporter ATP-binding subunit [K01995]
HW35_09525: amino acid ABC transporter ATPase [K01996]
HW35_07080: methionine ABC transporter substrate-binding protein [K02073]
HW35_07085: methionine ABC transporter permease [K02072]
HW35_07090: methionine ABC transporter ATP-binding protein [K02071]
HW35_15305: peptide ABC transporter substrate-binding protein [K15580]
HW35_15310: peptide ABC transporter permease [K15581]
HW35_15315: peptide ABC transporter permease [K15582]
HW35_15320: peptide ABC transporter ATP-binding protein [K15583]
HW35_15325: peptide ABC transporter ATP-binding protein [K10823]
HW35_17580: cytochrome C [K16199]
HW35_17565: peptide ABC transporter permease [K16200]
HW35_17570: diguanylate cyclase [K16201]
HW35_17575: peptide ABC transporter ATP-binding protein [K16202]
HW35_06365: adhesin [K09815]
HW35_04360: metal ABC transporter permease [K09816]
HW35_04365: zinc ABC transporter ATP-binding protein [K09817; EC 7.2.2.20]
HW35_12035: biotin biosynthesis protein BioC [K03523]
HW35_09740: biotin biosynthesis protein BioY [K03523]
HW35_10865: cobalt ABC transporter permease [K16785]
HW35_01830: hypothetical protein [K16785]
HW35_09700: cobalt transporter [K16785]
cbiO (HW35_10855): cobalt transporter ATP-binding subunit [K16786; EC 7.-.-.-]
HW35_01825: hypothetical protein [K16786; EC 7.-.-.-]
cbiO (HW35_10860): cobalt transporter ATP-binding subunit [K16787; EC 7.-.-.-]
HW35_12270: bacitracin ABC transporter ATP-binding protein [K11631]
HW35_09490: hypothetical protein [K19341]
HW35_09495: ABC transporter ATP-binding protein [K19340]
HW35_07830: cell division protein FtsX [K09811]
HW35_07835: cell division protein FtsE [K09812]
HW35_12130: hypothetical protein [K16919]
HW35_12125: ABC transporter [K16921]
HW35_17235: multidrug ABC transporter ATP-binding protein [K18889]
HW35_17240: multidrug ABC transporter ATP-binding protein [K18890]
HW35_09560: ABC transporter [K18887]
HW35_09555: multidrug ABC transporter ATP-binding protein [K18888]
HW35_12895: antibiotic ABC transporter [K18231]
HW35_00965: ABC transporter ATP-binding protein [K18231]
